One subsystem of 292.416 (emmamglass/ProbioticsAndWomensHealth), a genome-scale metabolic model of Burkholderia cepacia: 12 reactions and 24 genes.
The model file names no subsystems; reactions are grouped by the subsystem or pathway that their identifiers have in BiGG, VMH, KEGG or MetaCyc, so a group may be only a fragment of its pathway.
Gene identifiers with a prefix, such as bcep:APZ15_32860, appear to be sequence matches in KEGG and can belong to other species.

reaction | equation | compartment | EC | gene rule | PMID
naphthalene,NADH:oxygen oxidoreductase (1,2-hydroxylating) | 2-Methylnaphthalene + NADH + O2 + H+ -> cis-1,2-Dihydroxy-1,2-dihydro-7-methylnaphthalene + NAD | cytosol | 1.14.12.12 | bcep:APZ15_32860 | -
naphthalene,NADH:oxygen oxidoreductase (1,2-hydroxylating) | 1-Methylnaphthalene + NADH + O2 + H+ -> cis-1,2-Dihydroxy-1,2-dihydro-8-methylnaphthalene + NAD | cytosol | 1.14.12.12 | bcep:APZ15_32860 | -
naphthalene,NADH:oxygen oxidoreductase (1,2-hydroxylating) | (2-Naphthyl)methanol + NADH + O2 + H+ -> cis-1,2-Dihydroxy-1,2-dihydro-7-hydroxymethylnaphthalene + NAD | cytosol | 1.14.12.12 | bcep:APZ15_32860 | -
Salicylate,Nadph:Oxygen Oxidoreductase (5-Hydroxylating) | NADPH + O2 + H+ + SALC -> Gentisate + H2O + NADP | cytosol | 1.14.13.- | bcep:APZ15_32860 or bcep:APZ15_32870 or bcep:APZ15_32865 | -
rxn07523 | NADH + O2 + H+ + SALC -> H2O + NAD + Gentisate | cytosol | 1.14.13.-, 1.14.13.172 | bcep:APZ15_32860 or bcep:APZ15_32870 or bcep:APZ15_32865 | -
naphthalene,NADH:oxygen oxidoreductase (1,2-hydroxylating) | Naphthalene + NADH + O2 + H+ -> cis-1,2-Dihydronaphthalene-1,2-diol + NAD | cytosol | 1.14.12.12 | bcep:APZ15_32860 | -
Alcohol:Nad+ Oxidoreductase | NAD + (2-Naphthyl)methanol <-> 2-Naphthaldehyde + NADH + H+ | cytosol | 1.1.1.1 | bcep:APZ15_31450 or reh:H16_B1699 or atu:Atu1595 or rpb:RPB_1148 or bur:Bcep18194_B2077 or trb:HB776_05105 or bxe:Bxe_C1266 or bul:BW21_1944 or sca:SCA_2269 or jar:G7057_08870 or bpe:BP0777 or bcn:Bcen_1994 or bgz:XH91_13140 or bcep:APZ15_32720 or ret:RHE_CH00460 or std:SPPN_10495 or rme:Rmet_5102 | -
1-Hydroxymethylnaphthalene:Nad+ Oxidoreductase | 1-Naphthalenemethanol + NAD <-> 1-Naphthaldehyde + NADH + H+ | cytosol | 1.1.1.1 | bcep:APZ15_31450 or reh:H16_B1699 or atu:Atu1595 or rpb:RPB_1148 or bur:Bcep18194_B2077 or trb:HB776_05105 or bxe:Bxe_C1266 or bul:BW21_1944 or sca:SCA_2269 or jar:G7057_08870 or bpe:BP0777 or bcn:Bcen_1994 or bgz:XH91_13140 or bcep:APZ15_32720 or ret:RHE_CH00460 or std:SPPN_10495 or rme:Rmet_5102 | -
Salicylate,Nadh:Oxygen Oxidoreductase (1-Hydroxylating,Decarboxylating) | m-Cresotic acid + NADH + O2 + 2 H+ -> H2O + NAD + CO2 + 4-Methylcatechol | cytosol | 1.14.13.1 | bcep:APZ15_32415 or bcep:APZ15_30040 | -
Salicylate,Nadh:Oxygen Oxidoreductase (1-Hydroxylating,Decarboxylating) | 3-Methylsalicylate + NADH + O2 + 2 H+ -> H2O + NAD + CO2 + 3-Methylcatechol | cytosol | 1.14.13.1 | bcep:APZ15_32415 or bcep:APZ15_30040 | -
Salicylate,Nadh:Oxygen Oxidoreductase (1-Hydroxylating,Decarboxylating) | 4-Hydroxymethylsalicylate + NADH + O2 + 2 H+ -> 4-Hydroxymethylcatechol + H2O + NAD + CO2 | cytosol | 1.14.13.1 | bcep:APZ15_32415 or bcep:APZ15_30040 | -
2-hydroxy-2H-chromene-2-carboxylate-(3E)-4-(2-hydroxyphenyl)-2-oxobut-3-enoate isomerase | trans-O-Hydroxybenzylidenepyruvate -> 2-Hydroxychromene-2-carboxylate | cytosol | 5.3.99.-, 5.99.1.4 | cna:AB433_10405 or paeu:BN889_06506 | -

Subsystem: Naphthalene degradation